One subsystem of E3M09 (sirno/niche_expansion_data), a genome-scale metabolic model of an organism or community that the file does not name: 57 reactions and 34 genes.
The model file names no subsystems; reactions are grouped by the subsystem or pathway that their identifiers have in BiGG, VMH, KEGG or MetaCyc, so a group may be only a fragment of its pathway.

1. Acyl-CoA dehydrogenase (butanoyl-CoA), EC 1.3.99.3
   Butanoyl-CoA + FAD ⇌ Crotonoyl-CoA + FADH2  (cytosol)
   Genes: SEED_fig_6666666_304732_peg_3541

2. 3-hydroxyacyl-CoA dehydratase (3-hydroxybutanoyl-CoA), EC 4.2.1.55
   (S)-3-Hydroxybutanoyl-CoA ⇌ Crotonoyl-CoA + H2O  (cytosol)
   Genes: SEED_fig_6666666_304732_peg_1200 or SEED_fig_6666666_304732_peg_469 or SEED_fig_6666666_304732_peg_576 or SEED_fig_6666666_304732_peg_685

3. Acyl-CoA dehydrogenase (hexanoyl-CoA), EC 1.3.99.3
   FAD + Hexanoyl-CoA (n-C6:0CoA) ⇌ FADH2 + Trans-Hex-2-enoyl-CoA  (cytosol)
   Genes: SEED_fig_6666666_304732_peg_3541

4. 3-hydroxyacyl-CoA dehydratase (3-hydroxyhexanoyl-CoA), EC 4.2.1.74
   (S)-3-Hydroxyhexanoyl-CoA ⇌ H2O + Trans-Hex-2-enoyl-CoA  (cytosol)
   Genes: SEED_fig_6666666_304732_peg_1200 or SEED_fig_6666666_304732_peg_469 or SEED_fig_6666666_304732_peg_576 or SEED_fig_6666666_304732_peg_685

5. Acyl-CoA dehydrogenase (octanoyl-CoA), EC 1.3.99.3
   FAD + Octanoyl-CoA (n-C8:0CoA) ⇌ FADH2 + Trans-Oct-2-enoyl-CoA  (cytosol)
   Genes: SEED_fig_6666666_304732_peg_3541

6. 3-hydroxyacyl-CoA dehydratase (3-hydroxyoctanoyl-CoA), EC 4.2.1.74
   (S)-3-Hydroxyoctanoyl-CoA ⇌ H2O + Trans-Oct-2-enoyl-CoA  (cytosol)
   Genes: SEED_fig_6666666_304732_peg_1200 or SEED_fig_6666666_304732_peg_469 or SEED_fig_6666666_304732_peg_576 or SEED_fig_6666666_304732_peg_685

7. Acyl-CoA dehydrogenase (dodecanoyl-CoA), EC 1.3.99.3
   Dodecanoyl-CoA (n-C12:0CoA) + FAD → Trans-Dodec-2-enoyl-CoA + FADH2  (cytosol)
   Genes: SEED_fig_6666666_304732_peg_3541

8. 3-hydroxyacyl-CoA dehydratase (3-hydroxydodecanoyl-CoA), EC 4.2.1.74
   (S)-3-Hydroxydodecanoyl-CoA ⇌ Trans-Dodec-2-enoyl-CoA + H2O  (cytosol)
   Genes: SEED_fig_6666666_304732_peg_1200 or SEED_fig_6666666_304732_peg_469 or SEED_fig_6666666_304732_peg_576 or SEED_fig_6666666_304732_peg_685

9. Acyl-CoA dehydrogenase (tetradecanoyl-CoA), EC 1.3.99.3
   FAD + Tetradecanoyl-CoA (n-C14:0CoA) ⇌ FADH2 + Trans-Tetradec-2-enoyl-CoA  (cytosol)
   Genes: SEED_fig_6666666_304732_peg_3541

10. 3-cis-2-trans-enoyl-CoA isomerase, EC 5.3.3.8
   Tetradecenoyl-CoA (n-C14:1CoA) ⇌ Trans-Tetradec-2-enoyl-CoA  (cytosol)
   Genes: SEED_fig_6666666_304732_peg_1200 or SEED_fig_6666666_304732_peg_2939 or SEED_fig_6666666_304732_peg_469 or SEED_fig_6666666_304732_peg_576

11. 3-hydroxyacyl-CoA dehydratase (3-hydroxytetradecanoyl-CoA), EC 4.2.1.74
   (S)-3-Hydroxytetradecanoyl-CoA ⇌ H2O + Trans-Tetradec-2-enoyl-CoA  (cytosol)
   Genes: SEED_fig_6666666_304732_peg_1200 or SEED_fig_6666666_304732_peg_469 or SEED_fig_6666666_304732_peg_576 or SEED_fig_6666666_304732_peg_685

12. Acyl-CoA dehydrogenase (octadecanoyl-CoA)
   FAD + Stearoyl-CoA (n-C18:0CoA) ⇌ FADH2 + Trans-Octadec-2-enoyl-CoA  (cytosol)
   Genes: SEED_fig_6666666_304732_peg_3541

13. 3-cis-2-trans-enoyl-CoA isomerase, EC 5.3.3.8
   Octadecenoyl-CoA (n-C18:1CoA) ⇌ Trans-Octadec-2-enoyl-CoA  (cytosol)
   Genes: SEED_fig_6666666_304732_peg_1200 or SEED_fig_6666666_304732_peg_2939 or SEED_fig_6666666_304732_peg_469 or SEED_fig_6666666_304732_peg_576

14. 3-hydroxyacyl-CoA dehydratase (3-hydroxyoctadecanoyl-CoA), EC 4.2.1.134
   (S)-3-Hydroxyoctadecanoyl-CoA ⇌ H2O + Trans-Octadec-2-enoyl-CoA  (cytosol)
   Genes: SEED_fig_6666666_304732_peg_1200 or SEED_fig_6666666_304732_peg_469 or SEED_fig_6666666_304732_peg_576 or SEED_fig_6666666_304732_peg_685

15. 3-cis-2-trans-enoyl-CoA isomerase, EC 5.3.3.8
   Hexadecenoyl-CoA (n-C16:1CoA) ⇌ Trans-Hexadec-2-enoyl-CoA  (cytosol)
   Genes: SEED_fig_6666666_304732_peg_1200 or SEED_fig_6666666_304732_peg_2939 or SEED_fig_6666666_304732_peg_469 or SEED_fig_6666666_304732_peg_576

16. Acyl-CoA dehydrogenase (hexadecanoyl-CoA), EC 1.3.99.3
   FAD + Palmitoyl-CoA (n-C16:0CoA) ⇌ FADH2 + Trans-Hexadec-2-enoyl-CoA  (cytosol)
   Genes: SEED_fig_6666666_304732_peg_3541

17. 3-hydroxyacyl-CoA dehydratase (3-hydroxyhexadecanoyl-CoA), EC 4.2.1.74
   (S)-3-Hydroxyhexadecanoyl-CoA ⇌ H2O + Trans-Hexadec-2-enoyl-CoA  (cytosol)
   Genes: SEED_fig_6666666_304732_peg_1200 or SEED_fig_6666666_304732_peg_469 or SEED_fig_6666666_304732_peg_576 or SEED_fig_6666666_304732_peg_685

18. Acetyl-CoA C-acetyltransferase, EC 2.3.1.9
   2 Acetyl-CoA ⇌ Acetoacetyl-CoA + CoA  (cytosol)
   Genes: SEED_fig_6666666_304732_peg_1748 or SEED_fig_6666666_304732_peg_686

19. 3-hydroxyacyl-CoA dehydrogenase (acetoacetyl-CoA), EC 1.1.1.35
   Acetoacetyl-CoA + H+ + NADH ⇌ (S)-3-Hydroxybutanoyl-CoA + NAD+  (cytosol)
   Genes: SEED_fig_6666666_304732_peg_1200 or SEED_fig_6666666_304732_peg_135 or SEED_fig_6666666_304732_peg_685

20. 3-hydroxyacyl-CoA dehydrogenase (acetoacetyl-CoA), EC 1.1.1.35
   (S)-3-Hydroxybutanoyl-CoA + NAD+ → Acetoacetyl-CoA + H+ + NADH  (cytosol)
   Genes: SEED_fig_6666666_304732_peg_1200 or SEED_fig_6666666_304732_peg_2939 or SEED_fig_6666666_304732_peg_685

21. 3-ketoacyl-CoA thiolase, EC 2.3.1.9
   Acetoacetyl-CoA + CoA → 2 Acetyl-CoA  (cytosol)
   Genes: SEED_fig_6666666_304732_peg_1201

22. Acetyl-CoA C-acyltransferase (butanoyl-CoA) (r), EC 2.3.1.9
   Acetyl-CoA + Butanoyl-CoA ⇌ 3-Oxohexanoyl-CoA + CoA  (cytosol)
   Genes: SEED_fig_6666666_304732_peg_686

23. 3-hydroxyacyl-CoA dehydrogenase (3-oxohexanoyl-CoA), EC 1.1.1.35
   3-Oxohexanoyl-CoA + H+ + NADH ⇌ (S)-3-Hydroxyhexanoyl-CoA + NAD+  (cytosol)
   Genes: SEED_fig_6666666_304732_peg_1200 or SEED_fig_6666666_304732_peg_135 or SEED_fig_6666666_304732_peg_685

24. 3-hydroxyacyl-CoA dehydrogenase (3-oxohexanoyl-CoA), EC 1.1.1.35
   (S)-3-Hydroxyhexanoyl-CoA + NAD+ → 3-Oxohexanoyl-CoA + H+ + NADH  (cytosol)
   Genes: SEED_fig_6666666_304732_peg_1200 or SEED_fig_6666666_304732_peg_2939 or SEED_fig_6666666_304732_peg_685

25. Acetyl-CoA C-acyltransferase (hexanoyl-CoA) (r), EC 2.3.1.9
   Acetyl-CoA + Hexanoyl-CoA (n-C6:0CoA) ⇌ 3-Oxooctanoyl-CoA + CoA  (cytosol)
   Genes: SEED_fig_6666666_304732_peg_686

26. 3-hydroxyacyl-CoA dehydrogenase (3-oxooctanoyl-CoA), EC 1.1.1.35
   3-Oxooctanoyl-CoA + H+ + NADH ⇌ (S)-3-Hydroxyoctanoyl-CoA + NAD+  (cytosol)
   Genes: SEED_fig_6666666_304732_peg_1200 or SEED_fig_6666666_304732_peg_135 or SEED_fig_6666666_304732_peg_685

27. 3-hydroxyacyl-CoA dehydrogenase (3-oxooctanoyl-CoA), EC 1.1.1.35
   (S)-3-Hydroxyoctanoyl-CoA + NAD+ → 3-Oxooctanoyl-CoA + H+ + NADH  (cytosol)
   Genes: SEED_fig_6666666_304732_peg_1200 or SEED_fig_6666666_304732_peg_2939 or SEED_fig_6666666_304732_peg_685

28. Acetyl-CoA C-acyltransferase (octanoyl-CoA) (r), EC 2.3.1.9
   Acetyl-CoA + Octanoyl-CoA (n-C8:0CoA) ⇌ 3-Oxodecanoyl-CoA + CoA  (cytosol)
   Genes: SEED_fig_6666666_304732_peg_686

29. 3-hydroxyacyl-CoA dehydrogenase (3-oxodecanoyl-CoA), EC 1.1.1.35
   3-Oxodecanoyl-CoA + H+ + NADH ⇌ (S)-3-Hydroxydecanoyl-CoA + NAD+  (cytosol)
   Genes: SEED_fig_6666666_304732_peg_1200 or SEED_fig_6666666_304732_peg_135 or SEED_fig_6666666_304732_peg_685

30. 3-hydroxyacyl-CoA dehydratase (3-hydroxydecanoyl-CoA), EC 4.2.1.74
   (S)-3-Hydroxydecanoyl-CoA ⇌ Trans-Dec-2-enoyl-CoA + H2O  (cytosol)
   Genes: SEED_fig_6666666_304732_peg_1200 or SEED_fig_6666666_304732_peg_469 or SEED_fig_6666666_304732_peg_576 or SEED_fig_6666666_304732_peg_685

31. Acyl-CoA dehydrogenase (decanoyl-CoA), EC 1.3.99.3
   Decanoyl-CoA (n-C10:0CoA) + FAD ⇌ Trans-Dec-2-enoyl-CoA + FADH2  (cytosol)
   Genes: SEED_fig_6666666_304732_peg_3541

32. 3-hydroxyacyl-CoA dehydrogenase (3-oxodecanoyl-CoA), EC 1.1.1.35
   (S)-3-Hydroxydecanoyl-CoA + NAD+ → 3-Oxodecanoyl-CoA + H+ + NADH  (cytosol)
   Genes: SEED_fig_6666666_304732_peg_1200 or SEED_fig_6666666_304732_peg_2939 or SEED_fig_6666666_304732_peg_685

33. Acetyl-CoA C-acyltransferase (dodecanoyl-CoA) (r), EC 2.3.1.9
   Acetyl-CoA + Dodecanoyl-CoA (n-C12:0CoA) ⇌ 3-Oxotetradecanoyl-CoA + CoA  (cytosol)
   Genes: SEED_fig_6666666_304732_peg_686

34. 3-hydroxyacyl-CoA dehydrogenase (3-oxotetradecanoyl-CoA), EC 1.1.1.35
   3-Oxotetradecanoyl-CoA + H+ + NADH ⇌ (S)-3-Hydroxytetradecanoyl-CoA + NAD+  (cytosol)
   Genes: SEED_fig_6666666_304732_peg_1200 or SEED_fig_6666666_304732_peg_135 or SEED_fig_6666666_304732_peg_685

35. 3-hydroxyacyl-CoA dehydrogenase (3-oxotetradecanoyl-CoA), EC 1.1.1.35
   (S)-3-Hydroxytetradecanoyl-CoA + NAD+ → 3-Oxotetradecanoyl-CoA + H+ + NADH  (cytosol)
   Genes: SEED_fig_6666666_304732_peg_1200 or SEED_fig_6666666_304732_peg_2939 or SEED_fig_6666666_304732_peg_685

36. Acetyl-CoA C-acyltransferase (tetradecanoyl-CoA) (r), EC 2.3.1.9
   Acetyl-CoA + Tetradecanoyl-CoA (n-C14:0CoA) ⇌ 3-Oxohexadecanoyl-CoA + CoA  (cytosol)
   Genes: SEED_fig_6666666_304732_peg_686

37. 3-hydroxyacyl-CoA dehydrogenase (3-oxohexadecanoyl-CoA), EC 1.1.1.35
   3-Oxohexadecanoyl-CoA + H+ + NADH ⇌ (S)-3-Hydroxyhexadecanoyl-CoA + NAD+  (cytosol)
   Genes: SEED_fig_6666666_304732_peg_1200 or SEED_fig_6666666_304732_peg_135 or SEED_fig_6666666_304732_peg_685

38. 3-hydroxyacyl-CoA dehydrogenase (3-oxohexadecanoyl-CoA), EC 1.1.1.35
   (S)-3-Hydroxyhexadecanoyl-CoA + NAD+ → 3-Oxohexadecanoyl-CoA + H+ + NADH  (cytosol)
   Genes: SEED_fig_6666666_304732_peg_1200 or SEED_fig_6666666_304732_peg_2939 or SEED_fig_6666666_304732_peg_685

39. Acetyl-CoA acyltransferase (hexadecanoyl-CoA), (r)
   3-Oxooctadecanoyl-CoA + CoA ⇌ Acetyl-CoA + Palmitoyl-CoA (n-C16:0CoA)  (cytosol)
   Genes: SEED_fig_6666666_304732_peg_686

40. Acetyl-CoA carboxylase, EC 6.4.1.2
   Acetyl-CoA + ATP + Bicarbonate → ADP + H+ + Malonyl-CoA + Phosphate  (cytosol)
   Genes: SEED_fig_6666666_304732_peg_2185 or SEED_fig_6666666_304732_peg_2186 or (SEED_fig_6666666_304732_peg_2185 and SEED_fig_6666666_304732_peg_2186) or (SEED_fig_6666666_304732_peg_2185 and SEED_fig_6666666_304732_peg_3658) or (SEED_fig_6666666_304732_peg_1507 and SEED_fig_6666666_304732_peg_2490 and SEED_fig_6666666_304732_peg_28) or (SEED_fig_6666666_304732_peg_1507 and SEED_fig_6666666_304732_peg_27 and SEED_fig_6666666_304732_peg_28) or (SEED_fig_6666666_304732_peg_1507 and SEED_fig_6666666_304732_peg_2490 and SEED_fig_6666666_304732_peg_27 and SEED_fig_6666666_304732_peg_28)

41. Malonyl-CoA-ACP transacylase, EC 2.3.1.86
   Acyl carrier protein + Malonyl-CoA ⇌ CoA + Malonyl-[acyl-carrier protein]  (cytosol)
   Genes: SEED_fig_6666666_304732_peg_1016 or SEED_fig_6666666_304732_peg_1183 or (SEED_fig_6666666_304732_peg_1183 and SEED_fig_6666666_304732_peg_1185)

42. Fatty acid biosynthesis (n-C12:0)
   Acetoacetyl-ACP + 14 H+ + 4 Malonyl-[acyl-carrier protein] + 10 NADPH → 4 Acyl carrier protein + 4 CO2 + Dodecanoyl-ACP (n-C12:0ACP) + 5 H2O + 10 NADP+  (cytosol)
   Genes: (SEED_fig_6666666_304732_peg_1184 and SEED_fig_6666666_304732_peg_1186) or (SEED_fig_6666666_304732_peg_1184 and SEED_fig_6666666_304732_peg_531) or (SEED_fig_6666666_304732_peg_1184 and SEED_fig_6666666_304732_peg_1186 and SEED_fig_6666666_304732_peg_830) or (SEED_fig_6666666_304732_peg_1184 and SEED_fig_6666666_304732_peg_531 and SEED_fig_6666666_304732_peg_830)

43. Acetyl-CoA ACP transacylase, EC 2.3.1.86
   Acyl carrier protein + Acetyl-CoA ⇌ Acetyl-ACP + CoA  (cytosol)
   Genes: SEED_fig_6666666_304732_peg_1016 or SEED_fig_6666666_304732_peg_1185 or SEED_fig_6666666_304732_peg_2188 or SEED_fig_6666666_304732_peg_3359 or SEED_fig_6666666_304732_peg_524 or SEED_fig_6666666_304732_peg_829 or SEED_fig_6666666_304732_peg_94

44. Beta-ketoacyl-ACP synthase, EC 2.3.1.86
   Acetyl-ACP + H+ + Malonyl-[acyl-carrier protein] → Acyl carrier protein + Acetoacetyl-ACP + CO2  (cytosol)
   Genes: SEED_fig_6666666_304732_peg_1186 or SEED_fig_6666666_304732_peg_2188 or SEED_fig_6666666_304732_peg_3359 or SEED_fig_6666666_304732_peg_495 or SEED_fig_6666666_304732_peg_524 or SEED_fig_6666666_304732_peg_527 or SEED_fig_6666666_304732_peg_531 or SEED_fig_6666666_304732_peg_829

45. Fatty acid biosynthesis (n-C14:0)
   Acetoacetyl-ACP + 17 H+ + 5 Malonyl-[acyl-carrier protein] + 12 NADPH → 5 Acyl carrier protein + 5 CO2 + 6 H2O + Myristoyl-ACP (n-C14:0ACP) + 12 NADP+  (cytosol)
   Genes: (SEED_fig_6666666_304732_peg_1184 and SEED_fig_6666666_304732_peg_1186) or (SEED_fig_6666666_304732_peg_1184 and SEED_fig_6666666_304732_peg_531) or (SEED_fig_6666666_304732_peg_2259 and SEED_fig_6666666_304732_peg_527) or (SEED_fig_6666666_304732_peg_1184 and SEED_fig_6666666_304732_peg_1186 and SEED_fig_6666666_304732_peg_830) or (SEED_fig_6666666_304732_peg_1184 and SEED_fig_6666666_304732_peg_531 and SEED_fig_6666666_304732_peg_830)

46. Fatty acid biosynthesis (n-C14:1)
   Acetoacetyl-ACP + 16 H+ + 5 Malonyl-[acyl-carrier protein] + 11 NADPH → 5 Acyl carrier protein + 5 CO2 + 6 H2O + 11 NADP+ + Cis-tetradec-7-enoyl-[acyl-carrier protein] (n-C14:1)  (cytosol)
   Genes: SEED_fig_6666666_304732_peg_1184 and SEED_fig_6666666_304732_peg_531 and SEED_fig_6666666_304732_peg_830

47. Fatty acid biosynthesis (n-C16:0)
   Acetoacetyl-ACP + 20 H+ + 6 Malonyl-[acyl-carrier protein] + 14 NADPH → 6 Acyl carrier protein + 6 CO2 + 7 H2O + 14 NADP+ + Palmitoyl-ACP (n-C16:0ACP)  (cytosol)
   Genes: (SEED_fig_6666666_304732_peg_1184 and SEED_fig_6666666_304732_peg_1186) or (SEED_fig_6666666_304732_peg_1184 and SEED_fig_6666666_304732_peg_531) or (SEED_fig_6666666_304732_peg_2259 and SEED_fig_6666666_304732_peg_527) or (SEED_fig_6666666_304732_peg_1184 and SEED_fig_6666666_304732_peg_1186 and SEED_fig_6666666_304732_peg_830) or (SEED_fig_6666666_304732_peg_1184 and SEED_fig_6666666_304732_peg_531 and SEED_fig_6666666_304732_peg_830)

48. Fatty acid biosynthesis (n-C16:1)
   Acetoacetyl-ACP + 19 H+ + 6 Malonyl-[acyl-carrier protein] + 13 NADPH → 6 Acyl carrier protein + 6 CO2 + 7 H2O + Cis-hexadec-9-enoyl-[acyl-carrier protein] (n-C16:1) + 13 NADP+  (cytosol)
   Genes: SEED_fig_6666666_304732_peg_1184 and SEED_fig_6666666_304732_peg_531 and SEED_fig_6666666_304732_peg_830

49. Fatty acid biosynthesis (n-C18:1)
   Acetoacetyl-ACP + 22 H+ + 7 Malonyl-[acyl-carrier protein] + 15 NADPH → 7 Acyl carrier protein + 7 CO2 + 8 H2O + 15 NADP+ + Cis-octadec-11-enoyl-[acyl-carrier protein] (n-C18:1)  (cytosol)
   Genes: (SEED_fig_6666666_304732_peg_2259 and SEED_fig_6666666_304732_peg_527) or (SEED_fig_6666666_304732_peg_1184 and SEED_fig_6666666_304732_peg_1186 and SEED_fig_6666666_304732_peg_531 and SEED_fig_6666666_304732_peg_830)

50. 3-hydroxy-myristoyl-ACP synthesis
   Dodecanoyl-ACP (n-C12:0ACP) + 2 H+ + Malonyl-[acyl-carrier protein] + NADPH → (R)-3-Hydroxytetradecanoyl-[acyl-carrier protein] + Acyl carrier protein + CO2 + NADP+  (cytosol)
   Genes: SEED_fig_6666666_304732_peg_495 or (SEED_fig_6666666_304732_peg_1184 and SEED_fig_6666666_304732_peg_1186) or (SEED_fig_6666666_304732_peg_1184 and SEED_fig_6666666_304732_peg_531) or (SEED_fig_6666666_304732_peg_3 and SEED_fig_6666666_304732_peg_495) or (SEED_fig_6666666_304732_peg_495 and SEED_fig_6666666_304732_peg_532)

51. Beta-ketoacyl-ACP synthase (2), EC 2.3.1.180
   Acetyl-CoA + H+ + Malonyl-[acyl-carrier protein] → Acetoacetyl-ACP + CO2 + CoA  (cytosol)
   Genes: SEED_fig_6666666_304732_peg_1016 or SEED_fig_6666666_304732_peg_2188 or SEED_fig_6666666_304732_peg_3359 or SEED_fig_6666666_304732_peg_495 or SEED_fig_6666666_304732_peg_524 or SEED_fig_6666666_304732_peg_94

52. Malonyl-ACP decarboxylase, EC 4.1.1.87
   H+ + Malonyl-[acyl-carrier protein] → Acetyl-ACP + CO2  (cytosol)
   Genes: SEED_fig_6666666_304732_peg_2188 or SEED_fig_6666666_304732_peg_3359 or SEED_fig_6666666_304732_peg_495 or SEED_fig_6666666_304732_peg_524 or SEED_fig_6666666_304732_peg_531 or SEED_fig_6666666_304732_peg_829

53. Acetyl-CoA C-acyltransferase (decanoyl-CoA) (r), EC 2.3.1.9
   3-Oxododecanoyl-CoA + CoA → Acetyl-CoA + Decanoyl-CoA (n-C10:0CoA)  (cytosol)
   Genes: SEED_fig_6666666_304732_peg_686

54. 3-hydroxyacyl-CoA dehydrogenase (3-oxododecanoyl-CoA), EC 1.1.1.35
   3-Oxododecanoyl-CoA + H+ + NADH ⇌ (S)-3-Hydroxydodecanoyl-CoA + NAD+  (cytosol)
   Genes: SEED_fig_6666666_304732_peg_1200 or SEED_fig_6666666_304732_peg_135 or SEED_fig_6666666_304732_peg_685

55. 3-hydroxyacyl-CoA dehydrogenase (3-oxododecanoyl-CoA), EC 1.1.1.35
   (S)-3-Hydroxydodecanoyl-CoA + NAD+ → 3-Oxododecanoyl-CoA + H+ + NADH  (cytosol)
   Genes: SEED_fig_6666666_304732_peg_1200 or SEED_fig_6666666_304732_peg_2939 or SEED_fig_6666666_304732_peg_685

56. 3-hydroxyacyl-CoA dehydrogenase (3-oxooctadecanoyl-CoA), peroxisomal, EC 1.1.1.35
   3-Oxooctadecanoyl-CoA + H+ + NADH ⇌ (S)-3-Hydroxyoctadecanoyl-CoA + NAD+  (cytosol)
   Genes: SEED_fig_6666666_304732_peg_1200 or SEED_fig_6666666_304732_peg_135 or SEED_fig_6666666_304732_peg_685

57. 3-hydroxyacyl-CoA dehydrogenase (3-oxooctadecanoyl-CoA), EC 1.1.1.35
   (S)-3-Hydroxyoctadecanoyl-CoA + NAD+ → 3-Oxooctadecanoyl-CoA + H+ + NADH  (cytosol)
   Genes: SEED_fig_6666666_304732_peg_1200 or SEED_fig_6666666_304732_peg_2939 or SEED_fig_6666666_304732_peg_685

Subsystem: Membrane Lipid Metabolism